iECO103_1326 (pascalaldo/bigg_models_data): Lysine Metabolism
Organism: an organism or community that the file does not name
3 reactions and 3 genes.

1. Piperideine dehydrogenase (PPRDNDH), EC 1.5.1
   Nicotinamide adenine dinucleotide + Piperideine + 2 H2O => Nicotinamide adenine dinucleotide - reduced + 5-Aminopentanoate + H+  (cytosol)
   Genes: ECO103_3870

2. glutarate-semialdehyde:NAD+ oxidoreductase (OXPTNDH), EC 1.2.1.20
   Nicotinamide adenine dinucleotide + H2O + 5-Oxopentanoate <=> Nicotinamide adenine dinucleotide - reduced + 2 H+ + Glutarate  (cytosol)
   Genes: ECO103_3202

3. glutaryl-CoA synthetase (GLCOAS), EC 6.2.1.6
   ATP + Glutarate + Coenzyme A => Phosphate + ADP + Glutaryl-CoA  (cytosol)
   Genes: ECO103_0722